One subsystem of AGORA2 Clostridium perfringens B str ATCC 3626, a genome-scale metabolic model of Clostridium perfringens B str ATCC 3626, version 2.01: 4 reactions and 4 genes.

1. L-ascorbate 6-phosphate lactonase, EC 3.1.1.-
   L-ascorbate-6-phosphate + H2O → 3-keto-L-gulonate-6-phosphate + H+  (cytosol)
   Genes: AC1_RS06640

2. galactarate dehydratase, EC 4.2.1.42
   D-Galactarate → 5-Dehydro-4-deoxy-D-glucarate + H2O  (cytosol)
   Genes: rfbB or AC1_RS16225

3. glucarate dehydratase, EC 4.2.1.40
   D-glucarate(2-) → 5-Dehydro-4-deoxy-D-glucarate + H2O  (cytosol)
   Genes: iolE

4. D-glucarate hydro-lyase, EC 4.2.1.40
   D-glucarate(2-) → 2-Dehydro-3-deoxy-D-glucarate + H2O  (cytosol)
   Genes: iolE

Subsystem: Ascorbate and aldarate metabolism